Tryptophan metabolism in Acinetobacter baumannii AB TG2022
Subsystem of AGORA2 Acinetobacter baumannii AB TG2022, a genome-scale metabolic model of Acinetobacter baumannii AB TG2022, version 2.01. It holds 11 reactions and 21 genes.

reaction | equation | compartment | EC | gene rule | PMID
ACACT1r: Acetyl Coenzyme A C-Acetyltransferase | 2 Acetyl-CoA ⇌ Acetoacetyl-CoA + Coenzyme A | cytosol | 2.3.1.9 | (B772_RS0114370 or B772_RS0105120 or B772_RS0102580 or B772_RS0111945 or B772_RS0105165) or (B772_RS0103705 or B772_RS0105120 or B772_RS0105165 or B772_RS0110095 or B772_RS0114370 or B772_RS0102580 or B772_RS0111945 or B772_RS0106400) | -
ANS: anthranilate synthase | chorismate + L-glutamine → anthranilate + L-glutamate + proton + Pyruvate | cytosol | 4.1.3.27 | 1221275.3.1588_1.peg or 1221275.3.3673_2.peg | -
ANPRT: anthranilate phosphoribosyltransferase | anthranilate + 5-Phospho-alpha-D-ribose 1-diphosphate → Diphosphate + N-(5-Phospho-D-ribosyl)anthranilate | cytosol | 2.4.2.18 | 1221275.3.3676_5.peg | -
PRAI: phosphoribosylanthranilate isomerase | N-(5-Phospho-D-ribosyl)anthranilate ⇌ 1-(2-Carboxyphenylamino)-1-deoxy-D-ribulose 5-phosphate | cytosol | 5.3.1.24 | 1221275.3.946_6.peg | -
IGPS: indole-3-glycerol-phosphate synthase | 1-(2-Carboxyphenylamino)-1-deoxy-D-ribulose 5-phosphate + proton → C-(3-Indolyl)-glycerol 3-phosphate + Carbon dioxide + Water | cytosol | 4.1.1.48 | 1221275.3.3677_9.peg | -
TRPS1: tryptophan synthase (indoleglycerol phosphate) | C-(3-Indolyl)-glycerol 3-phosphate + L-serine → Glyceraldehyde 3-phosphate + Water + L-tryptophan | cytosol | 4.2.1.20 | 1221275.3.947_11.peg or 1221275.3.953_10.peg | -
TRPS3r: (1S,2R)-1-C-(indol-3-yl)glycerol 3-phosphate | C-(3-Indolyl)-glycerol 3-phosphate ⇌ Glyceraldehyde 3-phosphate + Indole | cytosol | 4.2.1.20 | B772_RS0105040 and B772_RS0105015 | -
TRPS2: tryptophan synthase (indole) | Indole + L-serine → Water + L-tryptophan | cytosol | 4.2.1.122, 4.2.1.20 | B772_RS0105015 and B772_RS0105040 | -
ANS2: anthranilate synthase 2 | chorismate + Ammonium → anthranilate + Water + proton + Pyruvate | cytosol | 4.1.3.27 | B772_RS0108370 and B772_RS0119230 | -
FKYNH: N-Formyl-L-Kynurenine Amidohydrolase | N-formyl-L-kynurenine + Water → L-kynurenine + Formate + proton | cytosol | 3.5.1.9 | B772_RS0114280 | -
HKYNH: 3-Hydroxy-L-Kynurenine Hydrolase | Water + 3-hydroxy-L-kynurenine → 3-hydroxyanthranilate + L-alanine | cytosol | 3.7.1.3 | B772_RS0114270 | -

Genes: B772_RS0114370, B772_RS0105120, B772_RS0102580, B772_RS0111945, B772_RS0105165, B772_RS0103705, B772_RS0110095, B772_RS0106400, 1221275.3.3676_5.peg, 1221275.3.1588_1.peg, 1221275.3.3673_2.peg, B772_RS0108370, B772_RS0119230, B772_RS0114280, B772_RS0114270, 1221275.3.3677_9.peg, 1221275.3.946_6.peg, 1221275.3.947_11.peg, 1221275.3.953_10.peg, B772_RS0105015, B772_RS0105040